IAI1 (PaulineGHG/aucomana): S-adenosyl-L-methionine salvage I
Organism: an organism or community that the file does not name
4 reactions and 5 genes.

1. 5'-methylthioadenosine/S-adenosylhomocysteine nucleosidase (ADENOSYLHOMOCYSTEINE-NUCLEOSIDASE-RXN)
   S-adenosyl-L-homocysteine + H2O => S-ribosyl-L-homocysteine + adenine  (cytosol)
   Genes: ECIAI1_0158

2. S-ribosylhomocysteinase (RIBOSYLHOMOCYSTEINASE-RXN)
   S-ribosyl-L-homocysteine => L-homocysteine + autoinducer 2  (cytosol)
   Genes: ECIAI1_2782

3. 5-methyltetrahydropteroyltriglutamate- homocysteine S-methyltransferase (HOMOCYSMET-RXN)
   5-methyltetrahydropteroyl tri-L-glutamate + L-homocysteine => tetrahydropteroyl tri-L-glutamate + L-methionine  (cytosol)
   Genes: (ECIAI1_4241) or (ECIAI1_4024)

4. methionine adenosyltransferase 1 (S-ADENMETSYN-RXN)
   ATP + H2O + L-methionine => S-adenosyl-L-methionine + phosphate + diphosphate  (cytosol)
   Genes: ECIAI1_3075